EMBL GEMs Streptococcus agalactiae 2603V R: Nucleotide Metabolism
Organism: Streptococcus agalactiae 2603V R
4 reactions and 4 genes.
The model file names no subsystems; reactions are grouped by the subsystem or pathway that their identifiers have in BiGG, VMH, KEGG or MetaCyc, so a group may be only a fragment of its pathway.

- AMP + Inorganic triphosphate ⇌ ADP + Diphosphate in the cytosol. Adenylate kinase (Inorganic triphosphate) (EC 2.7.4.3), encoded by NP_687115.1.
- CMP + H+ + H2O → Ammonium + UMP in the cytosol. CMP deaminase (EC 3.5.4.12), encoded by NP_688695.1.
- ATP + Ammonium + UTP → ADP + CTP + 2 H+ + Phosphate in the cytosol. CTP synthase  NH3 (EC 6.3.4.2), encoded by NP_687143.1.
- H+ + H2O + 5-Methylcytosine ⇌ Ammonium + Thymine in the cytosol. 5-Methylcytosine aminohydrolase (EC 3.5.4.1), encoded by NP_687434.1.

Genes: NP_687115.1, NP_688695.1, NP_687143.1, NP_687434.1